Nostoc-punctiforme (paromita98/RECONSTRUCTION-OF-GENOME-SCALE-METABOLIC-MODEL): acrylate degradation II
Organism: Nostoc punctiforme
4 reactions and 1 gene.

- ATP + CoA + Propionate -> PPi + H+ + AMP + Propionyl-CoA in the cytosol. Propanoate:CoA ligase (AMP-forming) (EC 6.2.1.17), encoded by NC_010628_1_7747353_7745485.
- ATP + Propionate -> PPi + Propionyladenylate in the cytosol. ATP:propanoate adenylyltransferase (EC 6.2.1.17), encoded by NC_010628_1_7747353_7745485.
- CoA + Propionyladenylate -> H+ + AMP + Propionyl-CoA in the cytosol. Propionyladenylate:CoA propionyltransferase (EC 6.2.1.17), encoded by NC_010628_1_7747353_7745485.
- 3-Hydroxypropanoyl-CoA <-> H2O + Acrylyl-CoA in the cytosol. 3-Hydroxypropionyl-CoA hydro-lyase (EC 4.2.1.116), no gene assigned.